One subsystem of Model Exported from COBRA Toolbox (CarolinSchulte/bacteroid-metabolism), a genome-scale metabolic model of an organism or community that the file does not name: 3 reactions and 6 genes.

reaction | equation | compartment | EC | gene rule | PMID
ATP:alpha-D-glucose-1-phosphate adenylyltransferase | ATP + H+ + Glucose-1-phosphate => PPi + ADPglucose | cytosol_0 | 2.7.7.27 | RL_RS21230 | -
glycogen synthase (ADPGlc) | 13 ADPglucose => 13 ADP + 13 H+ + Glycogen | cytosol_0 | 2.4.1.21 | RL_RS21235 and (RL_RS21225 or RL_RS36465) | -
1,4-alpha-glucan-debranching enzyme | 13 Phosphate + Glycogen => 13 Glucose-1-phosphate | cytosol_0 | 2.4.1.1 | RL_RS21220 and RL_RS21245 | -

Genes: RL_RS21230, RL_RS21220, RL_RS21245, RL_RS21235, RL_RS21225, RL_RS36465

Subsystem: Glycogen metabolism